Aquifex aeolicus VF5 (ModelSEED/ProjectNotebooks): Phenylalanine, tyrosine and tryptophan biosynthesis
Organism: Aquifex aeolicus VF5
19 reactions and 16 genes.
The model file names no subsystems; reactions are grouped by the subsystem or pathway that their identifiers have in BiGG, VMH, KEGG or MetaCyc, so a group may be only a fragment of its pathway.

1. L-Aspartate:2-oxoglutarate aminotransferase (rxn01270), EC 2.6.1.57, 2.6.1.78
   Pretyrosine + Oxaloacetate ⇌ Prephenate + L-Aspartate  (cytosol)
   Genes: peg_1441

2. Prephenate hydro-lyase (decarboxylating) (rxn01000), EC 4.2.1.51, 4.2.1.91
   Prephenate + H+ → Phenylpyruvate + CO2 + H2O  (cytosol)
   Genes: peg_663

3. Prephenate:NAD+ oxidoreductase(decarboxylating) (rxn01268), EC 1.3.1.12
   Prephenate + NAD → NADH + p-hydroxyphenylpyruvate + CO2  (cytosol)
   Genes: peg_1217

4. Prephenate:NADP+ oxidoreductase(decarboxylating) (rxn01269), EC 1.3.1.13
   Prephenate + NADP → NADPH + p-hydroxyphenylpyruvate + CO2  (cytosol)
   Genes: peg_1217

5. Shikimate:NADP+ 5-oxidoreductase (rxn01740), EC 1.1.1.25, 1.1.1.282
   Shikimate + NADP ⇌ NADPH + 3-Dehydroshikimate + H+  (cytosol)
   Genes: peg_626

6. ATP:shikimate 3-phosphotransferase (rxn01739), EC 2.7.1.71
   Shikimate + ATP ⇌ ADP + 3-phosphoshikimate  (cytosol)
   Genes: peg_1509

7. Phosphoenolpyruvate:3-phosphoshikimate (rxn02476), EC 2.5.1.19
   Phosphoenolpyruvate + 3-phosphoshikimate ⇌ 5-O--1-Carboxyvinyl-3-phosphoshikimate + Phosphate + H+  (cytosol)
   Genes: peg_1074

8. 5-O-(1-Carboxyvinyl)-3-phosphoshikimate phosphate-lyase (rxn01255), EC 4.2.3.5
   5-O--1-Carboxyvinyl-3-phosphoshikimate → Phosphate + Chorismate + H+  (cytosol)
   Genes: peg_68

9. Chorismate pyruvate-lyase (amino-accepting) (rxn00726), EC 4.1.3.27
   NH3 + Chorismate → Pyruvate + Anthranilate + H2O + H+  (cytosol)
   Genes: peg_400 and peg_424

10. N-(5-Phospho-D-ribosyl)anthranilate:pyrophosphate (rxn00791), EC 2.4.2.18
   PRPP + Anthranilate → PPi + N-5-phosphoribosyl-anthranilate  (cytosol)
   Genes: peg_151

11. N-(5-Phospho-beta-D-ribosyl)anthranilate ketol-isomerase (rxn02508), EC 5.3.1.24
   N-5-phosphoribosyl-anthranilate ⇌ 1-(2-carboxyphenylamino)-1-deoxyribulose 5-phosphate  (cytosol)
   Genes: peg_1437

12. 1-(2-Carboxyphenylamino)-1-deoxy-D-ribulose-5-phosphate (rxn02507), EC 4.1.1.48
   1-(2-carboxyphenylamino)-1-deoxyribulose 5-phosphate + H+ → CO2 + H2O + Indoleglycerol phosphate  (cytosol)
   Genes: peg_1238

13. (1S,2R)-1-C-(indol-3-yl)glycerol 3-phosphate (rxn01682), EC 4.1.2.8, 4.2.1.20
   Indoleglycerol phosphate ⇌ indol + Glyceraldehyde3-phosphate  (cytosol)
   Genes: peg_498 and peg_1082

14. L-Serine hydro-lyase (adding indoleglycerol-phosphate) (rxn00474), EC 4.2.1.122, 4.2.1.20
   L-Serine + indol ⇌ L-Tryptophan + H2O  (cytosol)
   Genes: peg_498 and peg_1082

15. Chorismate pyruvate-lyase (amino-accepting) (rxn00727), EC 4.1.3.27
   L-Glutamine + Chorismate → Pyruvate + L-Glutamate + Anthranilate + H+  (cytosol)
   Genes: peg_400 and peg_424

16. Chorismate pyruvatemutase (rxn01256), EC 5.4.99.5
   Chorismate → Prephenate  (cytosol)
   Genes: peg_663

17. Phosphoenolpyruvate:D-erythrose-4-phosphate (rxn01332), EC 2.5.1.54, 4.1.2.15
   Phosphoenolpyruvate + D-Erythrose4-phosphate + H2O → Phosphate + DAHP + H+  (cytosol)
   Genes: peg_663

18. 2-Dehydro-3-deoxy-D-arabino-heptonate 7-phosphate phosphate-lyase (rxn02212), EC 4.2.3.4
   DAHP → Phosphate + 5-Dehydroquinate + H+  (cytosol)
   Genes: peg_1334

19. 3-Dehydroquinate hydro-lyase (rxn02213), EC 4.2.1.10
   5-Dehydroquinate → 3-Dehydroshikimate + H2O  (cytosol)
   Genes: peg_14

Genes: peg_400, peg_424, peg_151, peg_1238, peg_1437, peg_663, peg_1217, peg_68, peg_498, peg_1082, peg_1441, peg_626, peg_1509, peg_14, peg_1334, peg_1074